Amino sugar and nucleotide sugar metabolism in Bacillus toyonensis
Subsystem of 155322.0 (lanl/friendlyNets), a genome-scale metabolic model of Bacillus toyonensis. It holds 14 reactions and 14 genes.
The model file names no subsystems; reactions are grouped by the subsystem or pathway that their identifiers have in BiGG, VMH, KEGG or MetaCyc, so a group may be only a fragment of its pathway.

reaction | equation | compartment | EC | gene rule | PMID
CDPglucose 4,6-hydro-lyase | CDP-glucose -> CDP-4-dehydro-6-deoxy-D-glucose + H2O | cytosol | 4.2.1.45 | QHA18497.1 | -
N-acetylmuramate 6-phosphate hydro-lyase (N-acetyl-D-glucosamine 6-phosphate forming) | H2O + MurNAc 6-phosphate <-> D-Lactate + H+ + N-Acetyl-D-glucosamine 6-phosphate | cytosol | 4.2.1.126 | QHA16262.1 | -
N-Acetyl-D-glucosamine-6-phosphate amidohydrolase | N-Acetyl-D-glucosamine 6-phosphate + H2O <-> Acetate + D-Glucosamine phosphate | cytosol | 3.5.1.25 | QHA20651.1 | -
D-glucosamine-6-phosphate aminohydrolase (ketol isomerizing) | H2O + D-Glucosamine phosphate -> NH3 + D-fructose-6-phosphate | cytosol | 3.5.99.6 | QHA19165.1 | -
D-Glucosamine 1-phosphate 1,6-phosphomutase | D-Glucosamine1-phosphate <-> D-Glucosamine phosphate | cytosol | 5.4.2.10 | QHA15677.1 | -
UDP-N-acetylmuramate:NADP+ oxidoreductase | NADP + UDP-MurNAc <-> UDP-N-acetylglucosamine enolpyruvate + NADPH + H+ | cytosol | 1.1.1.158, 1.3.1.98 | QHA16989.1 or QHA19020.1 or QHA20175.1 | -
Acetyl-CoA:D-glucosamine-1-phosphate N-acetyltransferase | D-Glucosamine1-phosphate + Acetyl-CoA -> N-Acetyl-D-glucosamine1-phosphate + CoA + H+ | cytosol | 2.3.1.157 | QHA15570.1 and QHA15570.1 | -
UTP:N-acetyl-alpha-D-glucosamine-1-phosphate uridylyltransferase | UTP + N-Acetyl-D-glucosamine1-phosphate -> PPi + UDP-N-acetylglucosamine | cytosol | 2.7.7.23 | QHA15570.1 and QHA15570.1 | -
UDP-N-acetyl-D-glucosamine 2-epimerase | H2O + UDP-N-acetylglucosamine -> N-Acetyl-D-mannosamine + UDP | cytosol | 3.2.1.183, 5.1.3.14 | QHA20268.1 | -
ATP:N-acyl-D-mannosamine 6-phosphotransferase | ATP + N-Acetyl-D-mannosamine -> N-Acetylmannosamine 6-phosphate + ADP + H+ | cytosol | 2.7.1.60 | QHA15907.1 | -
UDP-N-acetyl-D-glucosamine 2-epimerase | UDP-N-acetylglucosamine <-> UDP-N-acetyl-D-mannosamine | cytosol | 5.1.3.14 | QHA20268.1 | -
UDP-N-acetyl-D-mannosamine:NAD+ 1-oxidoreductase | H2O + 2 NAD + UDP-N-acetyl-D-mannosamine <-> UDP-N-acetyl-D-mannosaminouronate + 2 NADH + 3 H+ | cytosol | 1.1.1.-, 1.1.1.336 | QHA20335.1 | -
Phosphoenolpyruvate:UDP-N-acetyl-D-glucosamine 1-carboxyvinyl-transferase | UDP-N-acetylglucosamine + Phosphoenolpyruvate -> Phosphate + UDP-N-acetylglucosamine enolpyruvate | cytosol | 2.5.1.7 | QHA20350.1 or QHA20396.1 | -
UDP-N-acetyl-D-glucosamine 4-epimerase | UDP-N-acetylglucosamine -> UDP-N-acetyl-D-galactosamine | cytosol | 5.1.3.2, 5.1.3.7 | - | -